Reactions with no subsystem in Treponema brennaborense DSM 12168 (part 2 of 2)
Subsystem of KBase model GCF_000212415.1, a genome-scale metabolic model of Treponema brennaborense DSM 12168. It holds 196 reactions and 156 genes.

95. 12-methyl-3-oxo-tetra-decanoyl-ACP:NADP+ oxidoreductase (rxn05376_c0), EC 1.1.1.0
   NADPH + H+ + 12-methyl-3-oxo-tetra-decanoyl-ACP ⇌ NADP + 12-methyl-3-hydroxy-tetra-decanoyl-ACP  (cytosol)
   Genes: TREBR_RS08035 and TREBR_RS11615 and TREBR_RS13860 and TREBR_RS07855 and TREBR_RS03550

96. 12-methyl-3-hydroxy-tetra-decanoyl-ACP hydro-lyase (rxn05377_c0), EC 4.2.1.0
   12-methyl-3-hydroxy-tetra-decanoyl-ACP → H2O + 12-methyl-trans-tetra-dec-2-enoyl-ACP  (cytosol)

97. 12-methyl-trans-tetra-dec-2-enoyl-ACP:NAD+ oxidoreductase (A-specific) (rxn05437_c0), EC 1.3.1.0
   NADH + H+ + 12-methyl-trans-tetra-dec-2-enoyl-ACP → NAD + 12-methyl-tetra-decanoyl-ACP  (cytosol)

98. 12-methyl-tetra-decanoyl-ACP:malonyl-[acyl-carrier-protein] C-acyltransferase (decarboxylating) (rxn05379_c0), EC 2.3.1.0
   Malonyl-acyl-carrierprotein- + 12-methyl-tetra-decanoyl-ACP → CO2 + ACP + 14-methyl-3-oxo-hexa-decanoyl-ACP  (cytosol)
   Genes: TREBR_RS03540 and TREBR_RS11115 and TREBR_RS03555

99. 14-methyl-3-oxo-hexa-decanoyl-ACP:NADP+ oxidoreductase (rxn05380_c0), EC 1.1.1.0
   NADPH + H+ + 14-methyl-3-oxo-hexa-decanoyl-ACP ⇌ NADP + 14-methyl-3-hydroxy-hexa-decanoyl-ACP  (cytosol)
   Genes: TREBR_RS11615 and TREBR_RS08035 and TREBR_RS13860 and TREBR_RS07855 and TREBR_RS03550

100. 14-methyl-3-hydroxy-hexa-decanoyl-ACP hydro-lyase (rxn05381_c0), EC 4.2.1.0
   14-methyl-3-hydroxy-hexa-decanoyl-ACP → H2O + 14-methyl-trans-hexa-dec-2-enoyl-ACP  (cytosol)

101. 14-methyl-trans-hexa-dec-2-enoyl-ACP:NAD+ oxidoreductase (A-specific) (rxn05438_c0), EC 1.3.1.0
   NADH + H+ + 14-methyl-trans-hexa-dec-2-enoyl-ACP → NAD + 14-methyl-hexa-decanoyl-ACP  (cytosol)

102. isohexadecanoyl-lipoteichoic acid synthesis (n=24), linked, unsubstituted (rxn10297_c0), EC 2.7.8.12
   24 CDPglycerol + Diglucosyl-1,2 diisohexadecanoylglycerol ⇌ 24 CMP + 24 H+ + Isohexadecanoyllipoteichoic acid (n=24), linked, unsubstituted  (cytosol)
   Genes: TREBR_RS08435

103. isohexadecanoyl-lipoteichoic acid synthesis (n=24), linked, N-acetylglucosamine substituted (rxn10315_c0), EC 2.7.8.-
   24 UDP-N-acetylglucosamine + Isohexadecanoyllipoteichoic acid (n=24), linked, unsubstituted ⇌ 24 UDP + Isohexadecanoyllipoteichoic acid (n=24), linked, N-acetyl-D-glucosamine  (cytosol)
   Genes: TREBR_RS04980

104. citrate hydroxymutase (rxn00973_c0), EC 4.2.1.3
   Citrate ⇌ Isocitrate  (cytosol)
   Genes: TREBR_RS05945

105. DNA replication (rxn13783_c0)
   → DNA replication  (cytosol)
   Genes: TREBR_RS06200 and TREBR_RS04490 and TREBR_RS08865 and TREBR_RS05905 and TREBR_RS08870 and TREBR_RS13315 and TREBR_RS02855 and TREBR_RS02680 and TREBR_RS04485 and TREBR_RS00005 and TREBR_RS12455 and TREBR_RS04890 and TREBR_RS05995 and TREBR_RS10990 and TREBR_RS06990 and TREBR_RS08070 and TREBR_RS13310 and TREBR_RS07340 and TREBR_RS04055 and TREBR_RS00010

106. aminopeptidase (rxn12637_c0), EC 3.4.13.18
   H2O + gly-asp-L ⇌ Glycine + L-Aspartate  (cytosol)
   Genes: TREBR_RS08705 or TREBR_RS07920

107. Gly-Phe aminopeptidase (rxn12846_c0), EC 3.4.11.2
   H2O + Gly-Phe ⇌ Glycine + L-Phenylalanine  (cytosol)
   Genes: TREBR_RS08705 or TREBR_RS07920

108. aminopeptidase (rxn12641_c0), EC 3.4.13.18
   H2O + L-alanylglycine ⇌ Glycine + L-Alanine  (cytosol)
   Genes: TREBR_RS08705 or TREBR_RS07920

109. Gly-Try aminopeptidase (rxn12847_c0), EC 3.4.11.2
   H2O + Gly-Tyr ⇌ Glycine + L-Tyrosine  (cytosol)
   Genes: TREBR_RS08705 or TREBR_RS07920

110. aminopeptidase (rxn12646_c0), EC 3.4.13.18
   H2O + Gly-Gln ⇌ Glycine + L-Glutamine  (cytosol)
   Genes: TREBR_RS08705 or TREBR_RS07920

111. Gly-Cys aminopeptidase (rxn12844_c0), EC 3.4.11.2
   H2O + Gly-Cys ⇌ Glycine + L-Cysteine  (cytosol)
   Genes: TREBR_RS08705 or TREBR_RS07920

112. methionyl aminopeptidase (rxn12634_c0)
   H2O + gly-glu-L ⇌ L-Glutamate + Glycine  (cytosol)
   Genes: TREBR_RS08705 or TREBR_RS07920

113. 10-Formyltetrahydrofolate:L-glutamate ligase (ADP-forming) (rxn01210_c0), EC 6.3.2.12, 6.3.2.17
   ATP + L-Glutamate + 10-Formyltetrahydrofolate → ADP + Phosphate + H+ + 10-Formyl-THF-L-glutamate  (cytosol)
   Genes: TREBR_RS06705

114. methionyl aminopeptidase (rxn12640_c0)
   H2O + ala-L-glu-L ⇌ L-Glutamate + L-Alanine  (cytosol)
   Genes: TREBR_RS08705 or TREBR_RS07920

115. 4-Hydroxy-L-glutamate:2-oxoglutarate aminotransferase (rxn02339_c0), EC 2.6.1.23
   2-Oxoglutarate + 4-Hydroxy-L-glutamate ⇌ L-Glutamate + 4-Hydroxy-2-oxoglutarate  (cytosol)
   Genes: TREBR_RS01255 and TREBR_RS10820 and TREBR_RS07780 and TREBR_RS11065

116. methionyl aminopeptidase (rxn12644_c0)
   H2O + ala-L-Thr-L ⇌ L-Alanine + L-Threonine  (cytosol)
   Genes: TREBR_RS08705 or TREBR_RS07920

117. aminopeptidase (rxn12639_c0), EC 3.4.13.18
   H2O + Ala-Gln ⇌ L-Alanine + L-Glutamine  (cytosol)
   Genes: TREBR_RS08705 or TREBR_RS07920

118. aminopeptidase (rxn12633_c0), EC 3.4.13.18
   H2O + ala-L-asp-L ⇌ L-Alanine + L-Aspartate  (cytosol)
   Genes: TREBR_RS08705 or TREBR_RS07920

119. aminopeptidase (rxn12642_c0), EC 3.4.13.18
   H2O + Ala-His ⇌ L-Alanine + L-Histidine  (cytosol)
   Genes: TREBR_RS08705 or TREBR_RS07920

120. methionyl aminopeptidase (rxn12636_c0)
   H2O + H+ + met-L-ala-L ⇌ L-Alanine + L-Methionine  (cytosol)
   Genes: TREBR_RS08705 or TREBR_RS07920

121. aminopeptidase (rxn12635_c0), EC 3.4.13.18
   H2O + Gly-Met ⇌ Glycine + L-Methionine  (cytosol)
   Genes: TREBR_RS08705 or TREBR_RS07920

122. Gly-Leu aminopeptidase (rxn12845_c0), EC 3.4.11.2
   H2O + Gly-Leu ⇌ Glycine + L-Leucine  (cytosol)
   Genes: TREBR_RS08705 or TREBR_RS07920

123. methionyl aminopeptidase (rxn12645_c0)
   H2O + gly-asn-L ⇌ Glycine + L-Asparagine  (cytosol)
   Genes: TREBR_RS08705 or TREBR_RS07920

124. para-aminobenzoate synthetase component II (rxn11258_c0)
   L-Glutamine + Chorismate → Pyruvate + L-Glutamate + H+ + ABEE  (cytosol)

125. pyruvate ferredoxin oxidoreductase (rxn05938_c0), EC 1.2.7.1
   CO2 + Acetyl-CoA + H+ + Reducedferredoxin ⇌ CoA + Pyruvate + Oxidizedferredoxin  (cytosol)
   Genes: TREBR_RS12235

126. 2-Acetolactate pyruvate-lyase (carboxylating) (rxn02185_c0), EC 2.2.1.6
   TPP + ALCTT ⇌ Pyruvate + 2-Hydroxyethyl-ThPP  (cytosol)
   Genes: TREBR_RS06580 and TREBR_RS03710 and TREBR_RS03850

127. (S)-2-Aceto-2-hydroxybutanoate pyruvate-lyase (carboxylating) (rxn03194_c0), EC 2.2.1.6
   2-Oxobutyrate + 2-Hydroxyethyl-ThPP ⇌ TPP + 2-Aceto-2-hydroxybutanoate  (cytosol)
   Genes: TREBR_RS06580 and TREBR_RS03710 and TREBR_RS03850

128. Methyltransferase (rxn11944_c0), EC 2.1.1.-
   S-Adenosyl-homocysteine + H+ + 5-Methyltetrahydropteroyltri-L-glutamate ⇌ S-Adenosyl-L-methionine + Tetrahydropteroyltri-L-glutamate  (cytosol)
   Genes: TREBR_RS06370

129. Spermidine synthase (rxn13085_c0)
   S-Adenosyl-L-methionine + Putrescine → CO2 + 5-Methylthioadenosine + Spermidine  (cytosol)

130. S-Adenosyl-L-methionine hydrolase (rxn00125_c0), EC 3.3.1.2
   H+ + 5-Methylthioadenosine + L-Homoserine → H2O + S-Adenosyl-L-methionine  (cytosol)

131. 4-methyl-pentanoyl-ACP:malonyl-[acyl-carrier-protein] C-acyltransferase (decarboxylating) (rxn05413_c0), EC 2.3.1.0
   Malonyl-acyl-carrierprotein- + 4-methyl-pentanoyl-ACP → CO2 + ACP + 6-methyl-3-oxo-heptanoyl-ACP  (cytosol)
   Genes: TREBR_RS03540 and TREBR_RS11115 and TREBR_RS03555

132. 6-methyl-3-oxo-heptanoyl-ACP:NADP+ oxidoreductase (rxn05414_c0), EC 1.1.1.0
   NADPH + H+ + 6-methyl-3-oxo-heptanoyl-ACP ⇌ NADP + 6-methyl-3-hydroxy-heptanoyl-ACP  (cytosol)
   Genes: TREBR_RS11615 and TREBR_RS08035 and TREBR_RS13860 and TREBR_RS07855 and TREBR_RS03550

133. NAD kinase (dTTP) (rxn10060_c0), EC 2.7.1.23
   NAD + TTP ⇌ NADP + H+ + dTDP  (cytosol)
   Genes: TREBR_RS06445

134. methionyl aminopeptidase (rxn12638_c0)
   H2O + gly-pro-L → Glycine + L-Proline  (cytosol)
   Genes: TREBR_RS08705 or TREBR_RS07920

135. FACOAL150(anteiso) (rxn05248_c0), EC 6.2.1.3
   ATP + CoA + fa4 → PPi + AMP + fa4coa  (cytosol)
   Genes: TREBR_RS01615 and TREBR_RS11525 and TREBR_RS04965 and TREBR_RS12010

136. 6-methyl-heptanoyl-ACP:malonyl-[acyl-carrier-protein] C-acyltransferase (decarboxylating) (rxn05417_c0), EC 2.3.1.0
   Malonyl-acyl-carrierprotein- + 6-methyl-heptanoyl-ACP → CO2 + ACP + 8-methyl-3-oxo-nonanoyl-ACP  (cytosol)
   Genes: TREBR_RS03540 and TREBR_RS03555 and TREBR_RS11115

137. 8-methyl-3-oxo-nonanoyl-ACP:NADP+ oxidoreductase (rxn05418_c0), EC 1.1.1.0
   NADPH + H+ + 8-methyl-3-oxo-nonanoyl-ACP ⇌ NADP + 8-methyl-3-hydroxy-nonanoyl-ACP  (cytosol)
   Genes: TREBR_RS08035 and TREBR_RS11615 and TREBR_RS13860 and TREBR_RS07855 and TREBR_RS03550

138. NCAIR synthetase and NCAIR mutase (rxn05229_c0)
   ATP + H2CO3 + AIR → ADP + Phosphate + H+ + 5'-Phosphoribosyl-4-carboxy-5-aminoimidazole  (cytosol)
   Genes: TREBR_RS03325

139. isoheptadecanoyl-lipoteichoic acid synthesis (n=24), linked, unsubstituted (rxn10292_c0), EC 2.7.8.12
   24 CDPglycerol + Diglucosyl-1,2 diisoheptadecanoylglycerol ⇌ 24 CMP + 24 H+ + Isoheptadecanoyllipoteichoic acid (n=24), linked, unsubstituted  (cytosol)
   Genes: TREBR_RS08435

140. isoheptadecanoyl-lipoteichoic acid synthesis (n=24), linked, N-acetylglucosamine substituted (rxn10310_c0), EC 2.7.8.-
   24 UDP-N-acetylglucosamine + Isoheptadecanoyllipoteichoic acid (n=24), linked, unsubstituted ⇌ 24 UDP + Isoheptadecanoyllipoteichoic acid (n=24), linked, N-acetyl-D-glucosamine  (cytosol)
   Genes: TREBR_RS04980

141. Acetyl-CoA:carbon-dioxide ligase (ADP-forming) (rxn06673_c0), EC 6.4.1.2
   Acetyl-CoA + Carboxybiotin-carboxyl-carrier protein → Malonyl-CoA + Holo-[carboxylase]  (cytosol)
   Genes: TREBR_RS11600 and TREBR_RS05235

142. stearoyl-lipoteichoic acid synthesis (n=24), linked, unsubstituted (rxn10291_c0), EC 2.7.8.12
   24 CDPglycerol + Diglucosyl-1,2 distearoylglycerol ⇌ 24 CMP + 24 H+ + Stearoyllipoteichoic acid (n=24), linked, unsubstituted  (cytosol)
   Genes: TREBR_RS08435

143. stearoyl-lipoteichoic acid synthesis (n=24), linked, N-acetylglucosamine substituted (rxn10309_c0), EC 2.7.8.-
   24 UDP-N-acetylglucosamine + Stearoyllipoteichoic acid (n=24), linked, unsubstituted ⇌ 24 UDP + Stearoyllipoteichoic acid (n=24), linked, N-acetyl-D-glucosamine  (cytosol)
   Genes: TREBR_RS04980

144. Isomaltose 6-alpha-D-glucanohydrolase (rxn01259_c0), EC 3.2.1.10
   H2O + Brachiose → 2 D-Glucose  (cytosol)
   Genes: TREBR_RS09520

145. beta-glucosidase (methyl-alpha-D-glucoside) (rxn09978_c0), EC 3.2.1.21
   H2O + alpha-Methyl-D-glucoside ⇌ D-Glucose + Methanol  (cytosol)
   Genes: TREBR_RS11970

146. beta-glucosidase (rxn09979_c0), EC 3.2.1.21
   H2O + beta-Methylglucoside ⇌ D-Glucose + Methanol  (cytosol)
   Genes: TREBR_RS11970

147. RNA transcription (rxn13784_c0)
   → RNA transcription  (cytosol)
   Genes: TREBR_RS11715 and TREBR_RS10180 and TREBR_RS00025 and TREBR_RS04610 and TREBR_RS04040 and TREBR_RS06560 and TREBR_RS08210 and TREBR_RS07050 and TREBR_RS11860 and TREBR_RS11855 and TREBR_RS07250 and TREBR_RS06985

148. aldehyde dehydrogenase (aminoacetaldehyde, NAD) (rxn05735_c0)
   H2O + NAD + Aminoacetaldehyde → NADH + Glycine + 2 H+  (cytosol)
   Genes: TREBR_RS12430 and TREBR_RS02165

149. aminopeptidase (rxn12643_c0), EC 3.4.13.18
   H2O + Ala-Leu → L-Alanine + L-Leucine  (cytosol)
   Genes: TREBR_RS08705 or TREBR_RS07920

150. isotetradecanoyl-lipoteichoic acid synthesis (n=24), linked, unsubstituted (rxn10294_c0), EC 2.7.8.12
   24 CDPglycerol + Diglucosyl-1,2 diisotetradecanoylglycerol ⇌ 24 CMP + 24 H+ + Isotetradecanoyllipoteichoic acid (n=24), linked, unsubstituted  (cytosol)
   Genes: TREBR_RS08435

151. isotetradecanoyl-lipoteichoic acid synthesis (n=24), linked, N-acetylglucosamine substituted (rxn10312_c0), EC 2.7.8.-
   24 UDP-N-acetylglucosamine + Isotetradecanoyllipoteichoic acid (n=24), linked, unsubstituted ⇌ 24 UDP + Isotetradecanoyllipoteichoic acid (n=24), linked, N-acetyl-D-glucosamine  (cytosol)
   Genes: TREBR_RS04980

152. FACOAL170(anteiso) (rxn05251_c0), EC 6.2.1.3
   ATP + CoA + fa12 → PPi + AMP + fa12coa  (cytosol)
   Genes: TREBR_RS01615 and TREBR_RS11525 and TREBR_RS04965 and TREBR_RS12010

153. Protein biosynthesis (rxn13782_c0)
   → Protein biosynthesis  (cytosol)
   Genes: TREBR_RS03235 and TREBR_RS12015 and TREBR_RS11845 and TREBR_RS07335 and TREBR_RS11795 and TREBR_RS11875 and TREBR_RS09175 and TREBR_RS11900 and TREBR_RS10635 and TREBR_RS07055 and TREBR_RS11720 and TREBR_RS11725 and TREBR_RS11740 and TREBR_RS11870 and TREBR_RS04615 and TREBR_RS07860 and TREBR_RS11810 and TREBR_RS07065 and TREBR_RS07465 and TREBR_RS07285 and TREBR_RS05645 and TREBR_RS10850 and TREBR_RS07510 and TREBR_RS09185 and TREBR_RS09860 and TREBR_RS11745 and TREBR_RS04015 and TREBR_RS13750 and TREBR_RS11820 and TREBR_RS11805 and TREBR_RS06870 and TREBR_RS04595 and TREBR_RS04510 and TREBR_RS11770 and TREBR_RS07355 and TREBR_RS04800 and TREBR_RS11835 and TREBR_RS11800 and TREBR_RS11830 and TREBR_RS01270 and TREBR_RS05405 and TREBR_RS11850 and TREBR_RS11825 and TREBR_RS03240 and TREBR_RS11765 and TREBR_RS01525 and TREBR_RS06025 and TREBR_RS11865 and TREBR_RS13175 and TREBR_RS11780 and TREBR_RS03145 and TREBR_RS07330 and TREBR_RS10155 and TREBR_RS11785 and TREBR_RS11815 and TREBR_RS11755 and TREBR_RS05650 and TREBR_RS04575 and TREBR_RS04740 and TREBR_RS11775 and TREBR_RS04190 and TREBR_RS03990 and TREBR_RS05640 and TREBR_RS11730 and TREBR_RS11750 and TREBR_RS11760 and TREBR_RS07345 and TREBR_RS11315 and TREBR_RS11710 and TREBR_RS04795

154. 12-methyl-tridecanoyl-ACP:malonyl-[acyl-carrier-protein] C-acyltransferase (decarboxylating) (rxn05429_c0), EC 2.3.1.0
   Malonyl-acyl-carrierprotein- + 12-methyl-tridecanoyl-ACP → CO2 + ACP + 14-methyl-3-oxo-pentadecanoyl-ACP  (cytosol)
   Genes: TREBR_RS03540 and TREBR_RS11115 and TREBR_RS03555

155. 14-methyl-3-oxo-pentadecanoyl-ACP:NADP+ oxidoreductase (rxn05430_c0), EC 1.1.1.0
   NADPH + H+ + 14-methyl-3-oxo-pentadecanoyl-ACP ⇌ NADP + 14-methyl-3-hydroxy-pentadecanoyl-ACP  (cytosol)
   Genes: TREBR_RS11615 and TREBR_RS08035 and TREBR_RS13860 and TREBR_RS07855 and TREBR_RS03550

156. Maltodextrin glucosidase (dextrin) (rxn09989_c0)
   5 H2O + Dextrin → 6 D-Glucose  (cytosol)
   Genes: TREBR_RS09520

157. ATP:D-fructose 6-phosphotransferase (rxn00547_c0), EC 2.7.1.1, 2.7.1.4
   ATP + D-Fructose ⇌ ADP + H+ + D-fructose-6-phosphate  (cytosol)
   Genes: TREBR_RS02135

158. D-mannose-6-phosphate aldose-ketose-isomerase (rxn00559_c0), EC 5.3.1.8
   D-mannose-6-phosphate ⇌ D-fructose-6-phosphate  (cytosol)
   Genes: TREBR_RS09765

159. diphosphate:D-fructose-6-phosphate 1-phosphotransferase (rxn00551_c0), EC 2.7.1.90
   PPi + D-fructose-6-phosphate ⇌ Phosphate + H+ + D-fructose-1,6-bisphosphate  (cytosol)
   Genes: TREBR_RS02465

160. D-glucose-6-phosphate aldose-ketose-isomerase (rxn00558_c0), EC 5.3.1.9
   D-glucose-6-phosphate ⇌ D-fructose-6-phosphate  (cytosol)
   Genes: TREBR_RS09400

161. 2-Acetolactate methylmutase (rxn02187_c0), EC 5.4.99.3
   ALCTT ⇌ 2-Oxo-3-hydroxyisovalerate  (cytosol)
   Genes: TREBR_RS09810

162. 3-Oxooctodecanoyl-ACP:malonyl-[acyl-carrier-protein] C-acyltransferase (decarboxylating) (rxn05460_c0), EC 2.3.1.0
   hexadecanoyl-acp + Malonyl-acyl-carrierprotein- → CO2 + ACP + 3-Oxooctodecanoyl-ACP  (cytosol)
   Genes: TREBR_RS03540 and TREBR_RS03555 and TREBR_RS11115

163. 3-Hydroxyoctodecanoyl-ACP:NADP+ oxidoreductase (rxn05461_c0), EC 1.1.1.0
   NADPH + H+ + 3-Oxooctodecanoyl-ACP ⇌ NADP + 3-Hydroxyoctodecanoyl-ACP  (cytosol)
   Genes: TREBR_RS08035 and TREBR_RS11615 and TREBR_RS13860 and TREBR_RS07855 and TREBR_RS03550

164. rxn04132 (rxn04132_c0)
   H2O + 5-Hydroxyisourate → CO2 + H+ + (R)-Allantoin  (cytosol)

165. anteisopentadecanoyl-lipoteichoic acid synthesis (n=24), linked, unsubstituted (rxn10296_c0), EC 2.7.8.12
   24 CDPglycerol + Diglucosyl-1,2 dianteisopentadecanoylglycerol ⇌ 24 CMP + 24 H+ + Anteisopentadecanoyllipoteichoic acid (n=24), linked, unsubstituted  (cytosol)
   Genes: TREBR_RS08435

166. anteisopentadecanoyl-lipoteichoic acid synthesis (n=24), linked, N-acetylglucosamine substituted (rxn10314_c0), EC 2.7.8.-
   24 UDP-N-acetylglucosamine + Anteisopentadecanoyllipoteichoic acid (n=24), linked, unsubstituted ⇌ 24 UDP + Anteisopentadecanoyllipoteichoic acid (n=24), linked, N-acetyl-D-glucosamine  (cytosol)
   Genes: TREBR_RS04980

167. anteisoheptadecanoyl-lipoteichoic acid synthesis (n=24), linked, unsubstituted (rxn10293_c0), EC 2.7.8.12
   24 CDPglycerol + Diglucosyl-1,2 dianteisoheptadecanoylglycerol ⇌ 24 CMP + 24 H+ + Anteisoheptadecanoyllipoteichoic acid (n=24), linked, unsubstituted  (cytosol)
   Genes: TREBR_RS08435

168. anteisoheptadecanoyl-lipoteichoic acid synthesis (n=24), linked, N-acetylglucosamine substituted (rxn10311_c0), EC 2.7.8.-
   24 UDP-N-acetylglucosamine + Anteisoheptadecanoyllipoteichoic acid (n=24), linked, unsubstituted ⇌ 24 UDP + Anteisoheptadecanoyllipoteichoic acid (n=24), linked, N-acetyl-D-glucosamine  (cytosol)
   Genes: TREBR_RS04980

169. FACOAL140(ISO) (rxn05247_c0), EC 6.2.1.3
   ATP + CoA + fa1 → PPi + AMP + fa1coa  (cytosol)
   Genes: TREBR_RS01615 and TREBR_RS11525 and TREBR_RS04965 and TREBR_RS12010

170. Glycerone phosphate phosphohydrolase (alkaline optimum) (rxn00743_c0), EC 3.1.3.1, 3.1.3.2
   H2O + Glycerone-phosphate → Phosphate + Glycerone  (cytosol)
   Genes: TREBR_RS10950

171. FACOAL170(ISO) (rxn05252_c0), EC 6.2.1.3
   ATP + CoA + fa11 → PPi + AMP + fa11coa  (cytosol)
   Genes: TREBR_RS01615 and TREBR_RS11525 and TREBR_RS04965 and TREBR_RS12010

172. isopentadecanoyl-lipoteichoic acid synthesis (n=24), linked, unsubstituted (rxn10295_c0), EC 2.7.8.12
   24 CDPglycerol + Diglucosyl-1,2 diisopentadecanoylglycerol ⇌ 24 CMP + 24 H+ + Isopentadecanoyllipoteichoic acid (n=24), linked, unsubstituted  (cytosol)
   Genes: TREBR_RS08435

173. isopentadecanoyl-lipoteichoic acid synthesis (n=24), linked, N-acetylglucosamine substituted (rxn10313_c0), EC 2.7.8.-
   24 UDP-N-acetylglucosamine + Isopentadecanoyllipoteichoic acid (n=24), linked, unsubstituted ⇌ 24 UDP + Isopentadecanoyllipoteichoic acid (n=24), linked, N-acetyl-D-glucosamine  (cytosol)
   Genes: TREBR_RS04980

174. FACOAL150(ISO) (rxn05249_c0), EC 6.2.1.3
   ATP + CoA + fa3 → PPi + AMP + fa3coa  (cytosol)
   Genes: TREBR_RS01615 and TREBR_RS11525 and TREBR_RS04965 and TREBR_RS12010

175. Dihydrolipoamide:NAD+ oxidoreductase (rxn01241_c0), EC 1.8.1.4
   NAD + Dihydrolipoamide ⇌ NADH + H+ + Lipoamide  (cytosol)
   Genes: TREBR_RS01940

176. 6-phospho-beta-D-glucosyl-(1->4)-D-glucose 6-phosphoglucohydrolase (rxn00608_c0), EC 3.2.1.86
   H2O + cellobiose 6-phoshate → D-Glucose + D-glucose-6-phosphate  (cytosol)
   Genes: TREBR_RS01175

177. myristoyl-lipoteichoic acid synthesis (n=24), linked, unsubstituted (rxn10290_c0), EC 2.7.8.12
   24 CDPglycerol + Diglucosyl-1,2 dimyristoylglycerol ⇌ 24 CMP + 24 H+ + Myristoyllipoteichoic acid (n=24), linked, unsubstituted  (cytosol)
   Genes: TREBR_RS08435

178. myristoyl-lipoteichoic acid synthesis (n=24), linked, N-acetylglucosamine substituted (rxn10308_c0), EC 2.7.8.-
   24 UDP-N-acetylglucosamine + Myristoyllipoteichoic acid (n=24), linked, unsubstituted ⇌ 24 UDP + Myristoyllipoteichoic acid (n=24), linked, N-acetyl-D-glucosamine  (cytosol)
   Genes: TREBR_RS04980

179. 1,4-alpha-glucan-branching enzyme (rxn05740_c0)
   Phosphate + Glycogen ⇌ Glucose-1-phosphate + glycogen(n-1)  (cytosol)
   Genes: TREBR_RS11360

180. CDP-glycerol:poly(glycerophosphate) glycerophosphotransferase (rxn10192_c0), EC 2.7.8.12
   45 CDPglycerol + N-Acetyl-beta-D-mannosaminyl-1,4-N-acetyl-D- glucosaminyldiphosphoundecaprenol ⇌ 45 CMP + 45 H+ + Prenol-45n teichoic acid  (cytosol)
   Genes: TREBR_RS08435

181. rxn04133 (rxn04133_c0)
   H2O + 5-Hydroxyisourate → CO2 + H+ + Allantoin  (cytosol)

182. palmitoyl-lipoteichoic acid synthesis (n=24), linked, unsubstituted (rxn10289_c0), EC 2.7.8.12
   24 CDPglycerol + Diglucosyl-1,2 dipalmitoylglycerol ⇌ 24 CMP + 24 H+ + Palmitoyllipoteichoic acid (n=24), linked, unsubstituted  (cytosol)
   Genes: TREBR_RS08435

183. palmitoyl-lipoteichoic acid synthesis (n=24), linked, N-acetylglucosamine substituted (rxn10307_c0), EC 2.7.8.-
   24 UDP-N-acetylglucosamine + Palmitoyllipoteichoic acid (n=24), linked, unsubstituted ⇌ 24 UDP + Palmitoyllipoteichoic acid (n=24), linked, N-acetyl-D-glucosamine  (cytosol)
   Genes: TREBR_RS04980

184. 8-methyl-nonanoyl-ACP:malonyl-[acyl-carrier-protein] C-acyltransferase (decarboxylating) (rxn05421_c0), EC 2.3.1.0
   Malonyl-acyl-carrierprotein- + 8-methyl-nonanoyl-ACP → CO2 + ACP + 10-methyl-3-oxo-undecanoyl-ACP  (cytosol)
   Genes: TREBR_RS03540 and TREBR_RS11115 and TREBR_RS03555

185. 10-methyl-3-oxo-undecanoyl-ACP:NADP+ oxidoreductase (rxn05422_c0), EC 1.1.1.0
   NADPH + H+ + 10-methyl-3-oxo-undecanoyl-ACP ⇌ NADP + 10-methyl-3-hydroxy-undecanoyl-ACP  (cytosol)
   Genes: TREBR_RS08035 and TREBR_RS11615 and TREBR_RS13860 and TREBR_RS07855 and TREBR_RS03550

186. palmitoyl-1-acylglycerol-3-phosphate O-acyltransferase (rxn10211_c0), EC 2.3.1.51
   Palmitoyl-CoA + 1-hexadecanoyl-sn-glycerol 3-phosphate → CoA + 1,2-dihexadecanoyl-sn-glycerol 3-phosphate  (cytosol)
   Genes: TREBR_RS09465

187. 10-methyl-undecanoyl-ACP:malonyl-[acyl-carrier-protein] C-acyltransferase (decarboxylating) (rxn05425_c0), EC 2.3.1.0
   Malonyl-acyl-carrierprotein- + 10-methyl-undecanoyl-ACP → CO2 + ACP + 12-methyl-3-oxo-tridecanoyl-ACP  (cytosol)
   Genes: TREBR_RS03540 and TREBR_RS11115 and TREBR_RS03555

188. 12-methyl-3-oxo-tridecanoyl-ACP:NADP+ oxidoreductase (rxn05426_c0), EC 1.1.1.0
   NADPH + H+ + 12-methyl-3-oxo-tridecanoyl-ACP ⇌ NADP + 12-methyl-3-hydroxy-tridecanoyl-ACP  (cytosol)
   Genes: TREBR_RS08035 and TREBR_RS11615 and TREBR_RS13860 and TREBR_RS07855 and TREBR_RS03550

189. 2-octaprenyl-6-methoxyphenol hydroxylase (rxn12224_c0)
   O2 + 2-Octaprenyl-6-methoxyphenol → H2O + 2-Octaprenyl-6-methoxy-1,4-benzoquinone  (cytosol)

190. 4-hydroxy-benzyl-alcohol dehydrogenase (rxn12239_c0)
   NAD + 4-Hydroxy-benzylalcohol → NADH + H+ + p-Hydroxybenzaldehyde  (cytosol)

191. Adenosine 3',5'-bisphosphate 3'-phosphohydrolase (rxn00137_c0), EC 3.1.3.7
   H2O + Adenosine 3-5-bisphosphate → Phosphate + AMP  (cytosol)

192. rxn12008 (rxn12008_c0), EC 2.5.1.-
   Isopentenyldiphosphate + all-trans-Heptaprenyl diphosphate → PPi + H+ + Farnesylfarnesylgeraniol  (cytosol)

193. 2-octaprenylphenol hydroxylase (rxn12225_c0)
   O2 + 2 2-Octaprenylphenol → 2 2-Octaprenyl-6-hydroxyphenol  (cytosol)

194. alpha-D-Glucose-1-phosphate:alpha-D-glucose-1-phosphate 4-alpha-D-glucosyltransferase (dephosphorylating) (rxn00703_c0), EC 2.4.1.139
   2 Phosphate + Maltose → H2O + 2 Glucose-1-phosphate  (cytosol)

195. peptide-methionine:thioredoxin-disulfide S-oxidoreductase (rxn07438_c0), EC 1.8.4.12
   H2O + trdox + Peptide-L-methionine ⇌ trdrd + Peptide-L-methionine (R)-S-oxide  (cytosol)
   Genes: TREBR_RS07180

196. hydrogen peroxide reductase (thioredoxin) (rxn09296_c0), EC 1.11.1.-
   H2O2 + trdrd → 2 H2O + trdox  (cytosol)
   Genes: TREBR_RS11125